Nitrogen metabolism in Escherichia coli O104:H4 (strain 2011C-3493)
Subsystem of Path2Models BMID000000142093, a genome-scale metabolic model of Escherichia coli O104:H4 (strain 2011C-3493). It holds 19 reactions and 27 genes.
The model assigns no subsystems; reactions are grouped by the KEGG pathway of their KEGG reaction, so a group may be only a fragment of its pathway. Arrows are two-way because the pipeline did not curate directions.

1. L-Glutamate:ammonia ligase (ADP-forming), EC 6.3.1.2
   H(+) + L-glutamine zwitterion + ADP + phosphate ⇌ NH4(+) + ATP + L-glutamate  (intracellular)
   Genes: O3K_24530 or O3K_12860 or O3K_19065

2. L-Glutamate:NADP+ oxidoreductase (transaminating), EC 1.4.1.13
   H(+) + 2-oxoglutarate + L-glutamine zwitterion + NADPH ⇌ NADP(+) + 2 L-glutamate  (intracellular)
   Genes: O3K_02875 or O3K_02880 or O3K_11155 or O3K_18270

3. L-glutamate:NAD+ oxidoreductase (transaminating), EC 1.4.1.14
   H(+) + NADH(2-) + 2-oxoglutarate + L-glutamine zwitterion ⇌ NAD(+) + 2 L-glutamate  (intracellular)
   Genes: O3K_02875 or O3K_02880 or O3K_11155 or O3K_18270

4. L-Glutamate:NADP+ oxidoreductase (deaminating), EC 1.4.1.13, 1.4.1.2, 1.4.1.3, 1.4.1.4
   H2O + NADP(+) + L-glutamate ⇌ H(+) + NH4(+) + 2-oxoglutarate + NADPH  (intracellular)
   Genes: O3K_11155 or O3K_02875 or O3K_02880

5. L-glutamate:NAD+ oxidoreductase (deaminating), EC 1.4.1.2, 1.4.1.3, 1.4.1.4
   H2O + NAD(+) + L-glutamate ⇌ H(+) + NADH(2-) + NH4(+) + 2-oxoglutarate  (intracellular)
   Genes: O3K_11155 or O3K_02875 or O3K_02880

6. NIRBD-RXN.c, EC 1.6.6.-, 1.7.1.4
   5 H(+) + 3 NADH(2-) + nitrite ⇌ NH4(+) + 2 H2O + 3 NAD(+)  (intracellular)
   Genes: O3K_02235 or O3K_02240 or O3K_23500

7. nitrite:NAD+ oxidoreductase, EC 1.17.3.2, 1.7.1.1, 1.7.1.2
   H(+) + NADH(2-) + nitrate ⇌ nitrite + H2O + NAD(+)  (intracellular)
   Genes: O3K_08420 or O3K_08435 or O3K_13155 or O3K_13160 or O3K_13165 or O3K_13170 or O3K_14505 or O3K_14510 or O3K_14515 or O3K_14520

8. nitrite:acceptor oxidoreductase, EC 1.7.99.4
   nitrite + H2O + an oxidized electron acceptor ⇌ nitrate + AH2  (intracellular)
   Genes: O3K_08420 or O3K_08435 or O3K_13155 or O3K_13160 or O3K_13165 or O3K_13170 or O3K_14505 or O3K_14510 or O3K_14515 or O3K_14520

9. nitrite:ferredoxin oxidoreductase, EC 1.7.7.2
   nitrite + 2 oxidized ferredoxin + H2O ⇌ 2 reduced ferredoxin + nitrate  (intracellular)
   Genes: O3K_08420 or O3K_08435 or O3K_13155 or O3K_13160 or O3K_13165 or O3K_13170 or O3K_14505 or O3K_14510 or O3K_14515 or O3K_14520

10. reduced ferredoxin:dinitrogen oxidoreductase (ATP-hydrolysing), EC 1.18.6.1
   8 H(+) + 8 reduced ferredoxin + 16 H2O + 16 ATP + dinitrogen ⇌ 2 NH4(+) + 8 oxidized ferredoxin + 16 ADP + 16 phosphate + H2  (intracellular)
   Genes: O3K_18215

11. Ammonia:ferredoxin oxidoreductase, EC 1.7.7.1
   7 H(+) + nitrite + 6 reduced ferredoxin ⇌ NH4(+) + 6 oxidized ferredoxin + 2 H2O  (intracellular)
   Genes: O3K_02235 or O3K_02240 or O3K_23500

12. ammonia:ferricytochrome-c oxidoreductase, EC 1.7.2.2
   6 H(+) + nitrite + 6 ferrocytochrome c ⇌ NH4(+) + 2 H2O + 6 ferricytochrome c  (intracellular)
   Genes: O3K_23500 or O3K_02235 or O3K_02240

13. Nitrite reductase (NAD(P)H), EC 1.7.1.4
   5 H(+) + nitrite + 3 NADPH ⇌ NH4(+) + 2 H2O + 3 NADP(+)  (intracellular)
   Genes: O3K_02235 or O3K_02240 or O3K_23500

14. nitrite:NADP+ oxidoreductase, EC 1.7.1.1, 1.7.1.2, 1.7.1.3
   H(+) + nitrate + NADPH ⇌ nitrite + H2O + NADP(+)  (intracellular)
   Genes: O3K_08420 or O3K_08435 or O3K_13155 or O3K_13160 or O3K_13165 or O3K_13170 or O3K_14505 or O3K_14510 or O3K_14515 or O3K_14520

15. Reduced flavodoxin:dinitrogen oxidoreductase (ATP-hydrolysing), EC 1.19.6.1
   H2O + ATP + 6 a reduced flavodoxin + dinitrogen ⇌ 2 NH4(+) + 6 an oxidized flavodoxin + ADP + phosphate  (intracellular)
   Genes: O3K_18215

16. Carbon-dioxide:ammonia ligase (ADP-forming,carbamate-phosphorylating), EC 6.3.4.16
   3 H(+) + carbamoyl phosphate(2-) + 2 ADP + phosphate ⇌ CO(2) + NH4(+) + H2O + 2 ATP  (intracellular)
   Genes: O3K_05095 or O3K_18895 or O3K_19885

17. carbonate hydro-lyase (carbon-dioxide-forming), EC 1.6.5.4, 4.2.1.1
   H(+) + bicarbonate ⇌ CO(2) + H2O  (intracellular)
   Genes: O3K_19780 or O3K_20935

18. Cyanate C-N-lyase, EC 4.2.1.104
   H(+) + CO(2) + carbamate ⇌ H(+) + isocyanic acid + bicarbonate  (intracellular)
   Genes: O3K_19775

19. ATP:carbamate phosphotransferase, EC 2.7.2.2, 6.3.4.16
   ATP + carbamate ⇌ carbamoyl phosphate(2-) + ADP  (intracellular)
   Genes: O3K_05095 or O3K_18895 or O3K_19885